Path2Models BMID000000140413: Fructose and mannose metabolism
Organism: Pirellula staleyi (strain ATCC 27377 / DSM 6068 / ICPB 4128)
13 reactions and 14 genes.
The model assigns no subsystems; reactions are grouped by the KEGG pathway of their KEGG reaction, so a group may be only a fragment of its pathway. Arrows are two-way because the pipeline did not curate directions.

- D-fructofuranose 1,6-bisphosphate(4-) <=> D-glyceraldehyde 3-phosphate + glycerone phosphate in the intracellular. D-fructose-1,6-bisphosphate D-glyceraldehyde-3-phosphate-lyase (glycerone-phosphate-forming) (EC 4.1.2.13), encoded by Psta_0847. KEGG R01068, R01070.
- glycerone phosphate <=> D-glyceraldehyde 3-phosphate in the intracellular. D-glyceraldehyde-3-phosphate aldose-ketose-isomerase (EC 5.3.1.1), encoded by Psta_3128. KEGG R01015.
- D-glyceraldehyde + glycerone phosphate <=> D-fructofuranose 1-phosphate(2-) in the intracellular. D-Fructose 1-phosphate D-glyceraldehyde-3-phosphate-lyase (EC 4.1.2.13), encoded by Psta_0847. KEGG R02568.
- H(+) + D-fructofuranose 1,6-bisphosphate(4-) + ADP <=> ATP + beta-D-fructofuranose 6-phosphate(2-) in the intracellular. ATP:D-fructose-6-phosphate 1-phosphotransferase (EC 2.7.1.11), encoded by Psta_0329 or Psta_0766 or Psta_2483 or Psta_4392 or Psta_4531. KEGG R00756, R04779.
- H2O + D-fructofuranose 1,6-bisphosphate(4-) <=> beta-D-fructofuranose 6-phosphate(2-) + phosphate in the intracellular. D-Fructose-1,6-bisphosphate 1-phosphohydrolase (EC 3.1.3.11), encoded by Psta_4531 or Psta_0329 or Psta_0766 or Psta_2483 or Psta_4392. KEGG R00762, R04780.
- H(+) + ADP + beta-D-fructofuranose 6-phosphate(2-) <=> beta-D-fructofuranose + ATP in the intracellular. ATP:D-fructose 6-phosphotransferase (EC 2.7.1.1, 2.7.1.4), encoded by Psta_3461. KEGG R00760, R00867.
- alpha-D-glucose <=> beta-D-fructofuranose in the intracellular. alpha-D-Glucose aldose-ketose-isomerase (EC 5.3.1.5), encoded by Psta_4262. KEGG R00878.
- beta-D-fructofuranose 6-phosphate(2-) <=> D-mannopyranose 6-phosphate(2-) in the intracellular. D-mannose-6-phosphate aldose-ketose-isomerase (EC 5.3.1.8), encoded by Psta_4651. KEGG R00772, R01819.
- alpha-D-mannose 1-phosphate(2-) <=> D-mannopyranose 6-phosphate(2-) in the intracellular. D-mannose 6-phosphate 1,6-phosphomutase (EC 5.4.2.8), encoded by Psta_0105 or Psta_1759. KEGG R01818.
- H(+) + D-fructofuranose 1,6-bisphosphate(4-) + phosphate <=> diphosphate(3-) + beta-D-fructofuranose 6-phosphate(2-) in the intracellular. diphosphate:D-fructose-6-phosphate 1-phosphotransferase (EC 2.7.1.90), encoded by Psta_0329 or Psta_0766 or Psta_2483 or Psta_4392 or Psta_4531. KEGG R00764, R02073.
- H(+) + GTP + alpha-D-mannose 1-phosphate(2-) <=> diphosphate(3-) + GDP-alpha-D-mannose in the intracellular. GTP:alpha-D-mannose-1-phosphate guanylyltransferase (EC 2.7.7.13), encoded by Psta_3922. KEGG R00885.
- H(+) + GDP-alpha-D-mannose + phosphate <=> H(+) + GDP(2-) + alpha-D-mannose 1-phosphate(2-) in the intracellular. GDP:D-mannose-1-phosphate guanylyltransferase (EC 2.7.7.22), encoded by Psta_3922. KEGG R00883.
- H(+) + L-rhamnulose 1-phosphate(2-) + ADP <=> L-rhamnulose + ATP in the intracellular. ATP:L-rhamnulose 1-phosphotransferase (EC 2.7.1.5), encoded by Psta_3010. KEGG R03014.

Genes: Psta_0847, Psta_3128, Psta_0329, Psta_0766, Psta_2483, Psta_4392, Psta_4531, Psta_4262, Psta_3461, Psta_4651, Psta_0105, Psta_1759, Psta_3922, Psta_3010